One subsystem of miBC2022_Anaerotardibacter_muris_CLA_AA_M13-draft (thh32/MiMiC2), a genome-scale metabolic model of an organism or community that the file does not name: 55 reactions and 7 genes.

reaction | equation | compartment | EC | gene rule | PMID
Butyryl-[acyl-carrier protein]:malonyl-CoA C-acyltransferase(decarboxylating, oxoacyl- and enoyl-reducing) | H+ + NADH + But-2-enoyl-[acyl-carrier protein] => NAD + Butyryl-ACP | cytosol | 1.3.1.9 | NODE_1_length_475860_cov_74.251346_410850_409306 or NODE_1_length_475860_cov_74.251346_421_1335 or NODE_4_length_184267_cov_51.118079_81016_80102 | -
butyryl-[acyl-carrier protein]:malonyl-[acyl-carrier-protein] C-acyltransferase (decarboxylating) | H+ + Butyryl-ACP + Malonyl-acyl-carrierprotein- => CO2 + 3-Oxohexanoyl-[acp] + ACP | cytosol | 2.3.1.179, 2.3.1.41 | NODE_1_length_475860_cov_74.251346_410850_409306 or NODE_1_length_475860_cov_74.251346_105336_104242 or NODE_4_length_184267_cov_51.118079_78186_76966 | -
(3R)-3-Hydroxyhexanoyl-[acyl-carrier-protein]:NADP+ oxidoreductase | NADP + D-3-Hydroxyhexanoyl-[acp] <=> H+ + NADPH + 3-Oxohexanoyl-[acp] | cytosol | 1.1.1.100 | NODE_1_length_475860_cov_74.251346_410850_409306 or NODE_4_length_184267_cov_51.118079_79054_78269 | -
Dodecanoyl-[acyl-carrier protein]:malonyl-CoA C-acyltransferase(decarboxylating, oxoacyl- and enoyl-reducing) | H+ + NADH + (2E)-Dodecenoyl-[acp] => NAD + Dodecanoyl-ACP | cytosol | 1.3.1.9 | NODE_1_length_475860_cov_74.251346_410850_409306 or NODE_1_length_475860_cov_74.251346_421_1335 or NODE_4_length_184267_cov_51.118079_81016_80102 | -
dodecanoyl-[acyl-carrier-protein]:malonyl-[acyl-carrier-protein] C-acyltransferase (decarboxylating) | H+ + Dodecanoyl-ACP + Malonyl-acyl-carrierprotein- => CO2 + 3-oxotetradecanoyl-acp + ACP | cytosol | 2.3.1.179, 2.3.1.41 | NODE_1_length_475860_cov_74.251346_410850_409306 or NODE_1_length_475860_cov_74.251346_105336_104242 or NODE_4_length_184267_cov_51.118079_78186_76966 | -
(3R)-3-Hydroxytetradecanoyl-[acyl-carrier-protein]:NADP+ oxidoreductase | NADP + HMA <=> H+ + NADPH + 3-oxotetradecanoyl-acp | cytosol | 1.1.1.100 | NODE_1_length_475860_cov_74.251346_410850_409306 or NODE_4_length_184267_cov_51.118079_79054_78269 | -
Dodecanoyl-[acyl-carrier-protein] hydrolase | H2O + Dodecanoyl-ACP => H+ + ACP + ddca | cytosol | 3.1.2.21 | NODE_3_length_236490_cov_50.923722_75796_78015 | -
(3R)-3-Hydroxybutanoyl-[acyl-carrier-protein] hydro-lyase | D-3-Hydroxyhexanoyl-[acp] <=> H2O + (2E)-Hexenoyl-[acp] | cytosol | 2.3.1.86 | NODE_1_length_475860_cov_74.251346_410850_409306 | -
Hexanoyl-[acyl-carrier protein]:malonyl-CoA C-acyltransferase(decarboxylating, oxoacyl- and enoyl-reducing) | H+ + NADH + (2E)-Hexenoyl-[acp] => NAD + Hexanoyl-ACP | cytosol | 1.3.1.9 | NODE_1_length_475860_cov_74.251346_410850_409306 or NODE_1_length_475860_cov_74.251346_421_1335 or NODE_4_length_184267_cov_51.118079_81016_80102 | -
hexanoyl-[acyl-carrier protein]:malonyl-[acyl-carrier-protein] C-acyltransferase (decarboxylating) | H+ + Hexanoyl-ACP + Malonyl-acyl-carrierprotein- => CO2 + 3-oxooctanoyl-acp + ACP | cytosol | 2.3.1.179, 2.3.1.41 | NODE_1_length_475860_cov_74.251346_410850_409306 or NODE_1_length_475860_cov_74.251346_105336_104242 or NODE_4_length_184267_cov_51.118079_78186_76966 | -
(3R)-3-Hydroxyoctanoyl-[acyl-carrier-protein]:NADP+ oxidoreductase | NADP + (R)-3-Hydroxyoctanoyl-[acyl-carrier protein] <=> H+ + NADPH + 3-oxooctanoyl-acp | cytosol | 1.1.1.100 | NODE_1_length_475860_cov_74.251346_410850_409306 or NODE_4_length_184267_cov_51.118079_79054_78269 | -
(3R)-3-Hydroxypalmitoyl-[acyl-carrier-protein] hydro-lyase | R-3-hydroxypalmitoyl-acyl-carrierprotein- <=> H2O + (2E)-Hexadecenoyl-[acp] | cytosol | 2.3.1.86 | NODE_1_length_475860_cov_74.251346_410850_409306 | -
Hexadecanoyl-[acyl-carrier protein]:malonyl-CoA C-acyltransferase(decarboxylating, oxoacyl- and enoyl-reducing) | H+ + NADH + (2E)-Hexadecenoyl-[acp] => NAD + hexadecanoyl-acp | cytosol | 1.3.1.9 | NODE_1_length_475860_cov_74.251346_410850_409306 or NODE_1_length_475860_cov_74.251346_421_1335 or NODE_4_length_184267_cov_51.118079_81016_80102 | -
trans hexadecenoyl-[acp] reductase | H+ + NADH + (2E)-Hexadecenoyl-[acp] => NAD + Palmitoyl-ACP | cytosol | 1.3.1.9 | NODE_1_length_475860_cov_74.251346_421_1335 or NODE_4_length_184267_cov_51.118079_81016_80102 | -
3-oxoacyl-[acyl-carrier-protein] synthase (n-C18:0) | H+ + Malonyl-acyl-carrierprotein- + Palmitoyl-ACP => CO2 + ACP + 3-Oxooctadecanoyl-[acyl-carrier protein] | cytosol | 2.3.1.179, 2.3.1.41 | NODE_4_length_184267_cov_51.118079_78186_76966 | -
3-oxoacyl-[acyl-carrier-protein] reductase (n-C18:0) | H+ + NADPH + 3-Oxooctadecanoyl-[acyl-carrier protein] <=> NADP + R-3-Hydroxyoctadecanoyl-acyl-carrierprotein- | cytosol | 1.1.1.100 | NODE_4_length_184267_cov_51.118079_79054_78269 | -
(3R)-3-Hydroxybutanoyl-[acyl-carrier-protein] hydro-lyase | (R)-3-Hydroxyoctanoyl-[acyl-carrier protein] => H2O + (2E)-Octenoyl-[acp] | cytosol | 2.3.1.86 | NODE_1_length_475860_cov_74.251346_410850_409306 | -
Octanoyl-[acyl-carrier protein]:malonyl-CoA C-acyltransferase(decarboxylating, oxoacyl- and enoyl-reducing) | H+ + NADH + (2E)-Octenoyl-[acp] => NAD + Octanoyl-ACP | cytosol | 1.3.1.9 | NODE_1_length_475860_cov_74.251346_410850_409306 or NODE_1_length_475860_cov_74.251346_421_1335 or NODE_4_length_184267_cov_51.118079_81016_80102 | -
Octanoyl-[acyl-carrier protein]:malonyl-[acyl-carrier-protein] C-acyltransferase (decarboxylating) | H+ + Octanoyl-ACP + Malonyl-acyl-carrierprotein- => CO2 + 3-oxodecanoyl-acp + ACP | cytosol | 2.3.1.179, 2.3.1.41 | NODE_1_length_475860_cov_74.251346_410850_409306 or NODE_1_length_475860_cov_74.251346_105336_104242 or NODE_4_length_184267_cov_51.118079_78186_76966 | -
(3R)-3-Hydroxydecanoyl-[acyl-carrier-protein]:NADP+ oxidoreductase | H+ + NADPH + 3-oxodecanoyl-acp => NADP + (R)-3-Hydroxydecanoyl-[acyl-carrier protein] | cytosol | 1.1.1.100 | NODE_1_length_475860_cov_74.251346_410850_409306 or NODE_4_length_184267_cov_51.118079_79054_78269 | -
(3R)-3-Hydroxybutanoyl-[acyl-carrier-protein] hydro-lyase | (R)-3-Hydroxydecanoyl-[acyl-carrier protein] <=> H2O + (2E)-Decenoyl-[acp] | cytosol | 2.3.1.86 | NODE_1_length_475860_cov_74.251346_410850_409306 | -
Decanoyl-[acyl-carrier protein]:malonyl-CoA C-acyltransferase(decarboxylating, oxoacyl- and enoyl-reducing) | H+ + NADH + (2E)-Decenoyl-[acp] => NAD + Decanoyl-ACP | cytosol | 1.3.1.9 | NODE_1_length_475860_cov_74.251346_410850_409306 or NODE_1_length_475860_cov_74.251346_421_1335 or NODE_4_length_184267_cov_51.118079_81016_80102 | -
Decanoyl-[acyl-carrier protein]:malonyl-[acyl-carrier-protein] C-acyltransferase (decarboxylating) | H+ + Decanoyl-ACP + Malonyl-acyl-carrierprotein- => CO2 + 3-oxododecanoyl-acp + ACP | cytosol | 2.3.1.179, 2.3.1.41 | NODE_1_length_475860_cov_74.251346_410850_409306 or NODE_1_length_475860_cov_74.251346_105336_104242 or NODE_4_length_184267_cov_51.118079_78186_76966 | -
(3R)-3-Hydroxydodecanoyl-[acyl-carrier-protein]:NADP+ oxidoreductase | NADP + D-3-Hydroxydodecanoyl-[acp] <=> H+ + NADPH + 3-oxododecanoyl-acp | cytosol | 1.1.1.100 | NODE_1_length_475860_cov_74.251346_410850_409306 or NODE_4_length_184267_cov_51.118079_79054_78269 | -
fatty-acyl-ACP hydrolase | H2O + Decanoyl-ACP => H+ + ACP + Decanoate | cytosol | 3.1.2.14 | - | -
fatty-acyl-ACP hydrolase | H2O + Octanoyl-ACP => H+ + ACP + octanoate | cytosol | 3.1.2.14 | - | -
(3R)-3-Hydroxypalmitoyl-[acyl-carrier-protein] hydro-lyase | HMA <=> H2O + (2E)-Tetradecenoyl-[acp] | cytosol | 2.3.1.86 | NODE_1_length_475860_cov_74.251346_410850_409306 | -
Tetradecanoyl-[acyl-carrier protein]:malonyl-CoA C-acyltransferase(decarboxylating, oxoacyl- and enoyl-reducing) | H+ + NADH + (2E)-Tetradecenoyl-[acp] => NAD + Myristoyl-ACP | cytosol | 1.3.1.9 | NODE_1_length_475860_cov_74.251346_410850_409306 or NODE_1_length_475860_cov_74.251346_421_1335 or NODE_4_length_184267_cov_51.118079_81016_80102 | -
Tetradecanoyl-[acyl-carrier protein]:malonyl-[acyl-carrier-protein] C-acyltransferase (decarboxylating) | H+ + Myristoyl-ACP + Malonyl-acyl-carrierprotein- => CO2 + 3-oxohexadecanoyl-acp + ACP | cytosol | 2.3.1.179, 2.3.1.41 | NODE_1_length_475860_cov_74.251346_410850_409306 or NODE_1_length_475860_cov_74.251346_105336_104242 or NODE_4_length_184267_cov_51.118079_78186_76966 | -
(3R)-3-Hydroxypalmitoyl-[acyl-carrier-protein]:NADP+ oxidoreductase | NADP + R-3-hydroxypalmitoyl-acyl-carrierprotein- <=> H+ + NADPH + 3-oxohexadecanoyl-acp | cytosol | 1.1.1.100 | NODE_1_length_475860_cov_74.251346_410850_409306 or NODE_4_length_184267_cov_51.118079_79054_78269 | -
fatty-acyl-ACP hydrolase | H2O + Myristoyl-ACP => H+ + ACP + Myristic acid | cytosol | 3.1.2.14 | - | -
(3R)-3-Hydroxybutanoyl-[acyl-carrier protein]:NADP+ oxidoreductase | NADP + (R)-3-Hydroxybutanoyl-[acyl-carrier protein] <=> H+ + NADPH + Acetoacetyl-ACP | cytosol | 1.1.1.100 | NODE_1_length_475860_cov_74.251346_410850_409306 or NODE_4_length_184267_cov_51.118079_79054_78269 | -
acyl-[acyl-carrier-protein]:NAD+ oxidoreductase | H+ + NADH + trans-2,3-Dehydroacyl-[acyl-carrier protein] => NAD + Acyl-[acyl-carrier protein] | cytosol | 1.3.1.9 | NODE_1_length_475860_cov_74.251346_421_1335 or NODE_4_length_184267_cov_51.118079_81016_80102 | -
rxn07579 | H+ + NADH + (2E)-Octadecenoyl-[acp] => NAD + Stearoyl-[acyl-carrier protein] | cytosol | 1.3.1.9 | NODE_1_length_475860_cov_74.251346_421_1335 or NODE_4_length_184267_cov_51.118079_81016_80102 | -
RXN-9548 | H2O + Stearoyl-[acyl-carrier protein] => H+ + ACP + ocdca | cytosol | 3.1.2.14 | - | -
3-oxoacyl-[acyl-carrier-protein] synthase (n-C12:1) | H+ + Malonyl-acyl-carrierprotein- + cis-dec-3-enoyl-[acyl-carrier protein] => CO2 + ACP + 3-oxo-cis-dodec-5-enoyl-[acyl-carrier protein] | cytosol | 2.3.1.179, 2.3.1.41 | NODE_4_length_184267_cov_51.118079_78186_76966 | -
3-oxoacyl-[acyl-carrier-protein] reductase (n-C12:1) | H+ + NADPH + 3-oxo-cis-dodec-5-enoyl-[acyl-carrier protein] <=> NADP + (R)-3-hydroxy-cis-dodec-5-enoyl-[acyl-carrier protein] | cytosol | 1.1.1.100 | NODE_4_length_184267_cov_51.118079_79054_78269 | -
enoyl-[acyl-carrier-protein] reductase (NADH) (n-C12:1) | H+ + NADH + trans-3-cis-5-dodecenoyl-[acyl-carrier protein] <=> NAD + cis-dodec-5-enoyl-[acyl-carrier protein] | cytosol | 1.3.1.9 | NODE_1_length_475860_cov_74.251346_421_1335 or NODE_4_length_184267_cov_51.118079_81016_80102 | -
3-oxoacyl-[acyl-carrier-protein] synthase (n-C14:1) | H+ + Malonyl-acyl-carrierprotein- + cis-dodec-5-enoyl-[acyl-carrier protein] => CO2 + ACP + 3-oxo-cis-myristol-7-eoyl-[acyl-carrier protein] | cytosol | 2.3.1.179, 2.3.1.41 | NODE_4_length_184267_cov_51.118079_78186_76966 | -
3-oxoacyl-[acyl-carrier-protein] reductase (n-C14:1) | H+ + NADPH + 3-oxo-cis-myristol-7-eoyl-[acyl-carrier protein] <=> NADP + (R)-3-hydroxy-cis-myristol-7-eoyl-[acyl-carrier protein] | cytosol | 1.1.1.100 | NODE_4_length_184267_cov_51.118079_79054_78269 | -
enoyl-[acyl-carrier-protein] reductase (NADH) (n-C14:1) | H+ + NADH + trans-3-cis-7-myristoleoyl-[acyl-carrier protein] <=> NAD + Tetradecenoyl-ACP | cytosol | 1.3.1.9 | NODE_1_length_475860_cov_74.251346_421_1335 or NODE_4_length_184267_cov_51.118079_81016_80102 | -
3-oxoacyl-[acyl-carrier-protein] synthase (n-C16:1) | H+ + Malonyl-acyl-carrierprotein- + Tetradecenoyl-ACP => CO2 + ACP + 3-oxo-cis-palm-9-eoyl-[acyl-carrier protein] | cytosol | 2.3.1.179, 2.3.1.41 | NODE_4_length_184267_cov_51.118079_78186_76966 | -
3-oxoacyl-[acyl-carrier-protein] reductase (n-C16:1) | H+ + NADPH + 3-oxo-cis-palm-9-eoyl-[acyl-carrier protein] <=> NADP + (R)-3-hydroxy-cis-palm-9-eoyl-[acyl-carrier protein] | cytosol | 1.1.1.100 | NODE_4_length_184267_cov_51.118079_79054_78269 | -
enoyl-[acyl-carrier-protein] reductase (NADH) (n-C16:1) | H+ + NADH + trans-3-cis-9-palmitoleoyl-[acyl-carrier protein] <=> NAD + Hexadecenoyl-ACP | cytosol | 1.3.1.9 | NODE_1_length_475860_cov_74.251346_421_1335 or NODE_4_length_184267_cov_51.118079_81016_80102 | -
3-oxoacyl-[acyl-carrier-protein] synthase (n-C18:1) | H+ + Malonyl-acyl-carrierprotein- + Hexadecenoyl-ACP => CO2 + ACP + 3-oxo-cis-vacc-11-enoyl-[acyl-carrier protein] | cytosol | 2.3.1.179, 2.3.1.41 | NODE_4_length_184267_cov_51.118079_78186_76966 | -
3-oxoacyl-[acyl-carrier-protein] reductase (n-C18:1) | H+ + NADPH + 3-oxo-cis-vacc-11-enoyl-[acyl-carrier protein] <=> NADP + (R)-3-hydroxy-cis-vacc-11-enoyl-[acyl-carrier protein] | cytosol | 1.1.1.100 | NODE_4_length_184267_cov_51.118079_79054_78269 | -
enoyl-[acyl-carrier-protein] reductase (NADH) (n-C18:1) | H+ + NADH + trans-3-cis-11-vacceoyl-[acyl-carrier protein] <=> NAD + Octadecenoyl-ACP | cytosol | 1.3.1.9 | NODE_1_length_475860_cov_74.251346_421_1335 or NODE_4_length_184267_cov_51.118079_81016_80102 | -
fatty-acyl-ACP hydrolase | H2O + Octadecanoyl-ACP => H+ + ACP + ocdca | cytosol | 3.1.2.14 | - | -
b-ketoacyl synthetase (Iso-C14:0) | 12 H+ + 8 NADPH + 4 Malonyl-acyl-carrierprotein- + Iso-C6:0 ACP => 4 CO2 + 4 H2O + 8 NADP + 4 ACP + Iso-C14:0 ACP | cytosol | 2.3.1.179, 2.3.1.41 | NODE_4_length_184267_cov_51.118079_78186_76966 | -
b-ketoacyl synthetase (Iso-C15:0) | 12 H+ + 8 NADPH + 4 Malonyl-acyl-carrierprotein- + Iso-C7:0 ACP => 4 CO2 + 4 H2O + 8 NADP + 4 ACP + iso-C15:0 ACP | cytosol | 2.3.1.179, 2.3.1.41 | NODE_4_length_184267_cov_51.118079_78186_76966 | -
b-ketoacyl synthetase (C15:0) | 15 H+ + 10 NADPH + 5 Malonyl-acyl-carrierprotein- + Fatty Acid (n-C5:0 ACP) => 5 CO2 + 5 H2O + 10 NADP + 5 ACP + pentadecanoyl-ACP (n-C15:0ACP) | cytosol | 2.3.1.179, 2.3.1.41 | NODE_4_length_184267_cov_51.118079_78186_76966 | -
b-ketoacyl synthetase (Iso-C16:0) | 15 H+ + 10 NADPH + 5 Malonyl-acyl-carrierprotein- + Iso-C6:0 ACP => 5 CO2 + 5 H2O + 10 NADP + 5 ACP + Iso-C16:0 ACP | cytosol | 2.3.1.179, 2.3.1.41 | NODE_4_length_184267_cov_51.118079_78186_76966 | -
b-ketoacyl synthetase (C17:0) | 18 H+ + 12 NADPH + 6 Malonyl-acyl-carrierprotein- + Fatty Acid (n-C5:0 ACP) => 6 CO2 + 6 H2O + 12 NADP + 6 ACP + heptadecanoyl-ACP (n-C17:0ACP) | cytosol | 2.3.1.179, 2.3.1.41 | NODE_4_length_184267_cov_51.118079_78186_76966 | -
MALONYL-ACPDECARBOX-RXN | H+ + Malonyl-acyl-carrierprotein- => CO2 + Acetyl-ACP | cytosol | 2.3.1.179, 2.3.1.41 | NODE_4_length_184267_cov_51.118079_78186_76966 | -
Acyl-[acyl-carrier-protein]:malonyl-[acyl-carrier-protein] C-acyltransferase (decarboxylating) | H+ + Malonyl-acyl-carrierprotein- + Acetyl-ACP => CO2 + Acetoacetyl-ACP + ACP | cytosol | 2.3.1.179, 2.3.1.41 | NODE_1_length_475860_cov_74.251346_410850_409306 or NODE_1_length_475860_cov_74.251346_105336_104242 or NODE_4_length_184267_cov_51.118079_78186_76966 | -

Subsystem: palmitoleate biosynthesis I (from (5Z)-dodec-5-enoate)